A KEGG organism pathway
Organism: Roseiflexus castenholzii (Prokaryotes > Bacteria > Chloroflexota > Roseiflexus) (part 1 of 8)
The steps and any description are KEGG's general ones. This genome's genes are matched to them by orthology.

[Reaction sequence 1]
1. Acetyl-[acyl-carrier protein] + Malonyl-[acyl-carrier protein] <=> Acetoacetyl-[acp]. Acetyl-[acyl-carrier protein] + Malonyl-[acyl-carrier protein] <=> Acetoacetyl-[acp] + CO2 + Acyl-carrier protein (R04355, EC 2.3.1.179). Catalysed by 3-oxoacyl-[acyl-carrier-protein] synthase II: Rcas_0379, Rcas_1492, Rcas_4277, Rcas_4432.
2. Acetoacetyl-[acp] <=> (3R)-3-Hydroxybutanoyl-[acyl-carrier protein]. (3R)-3-Hydroxybutanoyl-[acyl-carrier protein] + NADP+ <=> Acetoacetyl-[acp] + NADPH + H+ (R04533, EC 1.1.1.100). Catalysed by 3-oxoacyl-[acyl-carrier protein] reductase: Rcas_0104, Rcas_0151, Rcas_2488, Rcas_2536, Rcas_3253, Rcas_3966.
3. (3R)-3-Hydroxybutanoyl-[acyl-carrier protein] <=> But-2-enoyl-[acyl-carrier protein]. (3R)-3-Hydroxybutanoyl-[acyl-carrier protein] <=> But-2-enoyl-[acyl-carrier protein] + H2O (R04428, EC 4.2.1.59). Catalysed by 3-hydroxyacyl-[acyl-carrier-protein] dehydratase: Rcas_2956.
4. But-2-enoyl-[acyl-carrier protein] <=> Butyryl-[acp]. Butyryl-[acp] + NAD+ <=> But-2-enoyl-[acyl-carrier protein] + NADH + H+ (R04429, EC 1.3.1.9). Catalysed by enoyl-[acyl-carrier protein] reductase I: Rcas_3406. Alternatively: Butyryl-[acp] + NADP+ <=> But-2-enoyl-[acyl-carrier protein] + NADPH + H+ (R04430, EC 1.3.1.10). Catalysed by enoyl-[acyl-carrier protein] reductase I: Rcas_3406.
5. Butyryl-[acp] + Malonyl-[acyl-carrier protein] <=> 3-Oxohexanoyl-[acp]. Butyryl-[acp] + Malonyl-[acyl-carrier protein] <=> 3-Oxohexanoyl-[acp] + CO2 + Acyl-carrier protein (R04952, EC 2.3.1.179). Catalysed by 3-oxoacyl-[acyl-carrier-protein] synthase II: Rcas_0379, Rcas_1492, Rcas_4277, Rcas_4432.
6. 3-Oxohexanoyl-[acp] <=> (3R)-3-Hydroxyhexanoyl-[acyl-carrier protein]. (3R)-3-Hydroxyhexanoyl-[acyl-carrier protein] + NADP+ <=> 3-Oxohexanoyl-[acp] + NADPH + H+ (R04953, EC 1.1.1.100). Catalysed by 3-oxoacyl-[acyl-carrier protein] reductase: Rcas_0104, Rcas_0151, Rcas_2488, Rcas_2536, Rcas_3253, Rcas_3966.
7. (3R)-3-Hydroxyhexanoyl-[acyl-carrier protein] <=> trans-Hex-2-enoyl-[acp]. (3R)-3-Hydroxyhexanoyl-[acyl-carrier protein] <=> trans-Hex-2-enoyl-[acp] + H2O (R04954, EC 4.2.1.59). Catalysed by 3-hydroxyacyl-[acyl-carrier-protein] dehydratase: Rcas_2956.
8. trans-Hex-2-enoyl-[acp] <=> Hexanoyl-[acp]. Hexanoyl-[acp] + NAD+ <=> trans-Hex-2-enoyl-[acp] + NADH + H+ (R04955, EC 1.3.1.9). Catalysed by enoyl-[acyl-carrier protein] reductase I: Rcas_3406. Alternatively: Hexanoyl-[acp] + NADP+ <=> trans-Hex-2-enoyl-[acp] + NADPH + H+ (R04956, EC 1.3.1.10). Catalysed by enoyl-[acyl-carrier protein] reductase I: Rcas_3406.
9. Hexanoyl-[acp] + Malonyl-[acyl-carrier protein] <=> 3-Oxooctanoyl-[acp]. Hexanoyl-[acp] + Malonyl-[acyl-carrier protein] <=> 3-Oxooctanoyl-[acp] + CO2 + Acyl-carrier protein (R04957, EC 2.3.1.179). Catalysed by 3-oxoacyl-[acyl-carrier-protein] synthase II: Rcas_0379, Rcas_1492, Rcas_4277, Rcas_4432.
10. 3-Oxooctanoyl-[acp] <=> (3R)-3-Hydroxyoctanoyl-[acyl-carrier protein]. (3R)-3-Hydroxyoctanoyl-[acyl-carrier protein] + NADP+ <=> 3-Oxooctanoyl-[acp] + NADPH + H+ (R04536, EC 1.1.1.100). Catalysed by 3-oxoacyl-[acyl-carrier protein] reductase: Rcas_0104, Rcas_0151, Rcas_2488, Rcas_2536, Rcas_3253, Rcas_3966.
11. (3R)-3-Hydroxyoctanoyl-[acyl-carrier protein] <=> trans-Oct-2-enoyl-[acp]. (3R)-3-Hydroxyoctanoyl-[acyl-carrier protein] <=> trans-Oct-2-enoyl-[acp] + H2O (R04537, EC 4.2.1.59). Catalysed by 3-hydroxyacyl-[acyl-carrier-protein] dehydratase: Rcas_2956.
12. trans-Oct-2-enoyl-[acp] <=> Octanoyl-[acp]. Octanoyl-[acp] + NAD+ <=> trans-Oct-2-enoyl-[acp] + NADH + H+ (R04958, EC 1.3.1.9). Catalysed by enoyl-[acyl-carrier protein] reductase I: Rcas_3406. Alternatively: Octanoyl-[acp] + NADP+ <=> trans-Oct-2-enoyl-[acp] + NADPH + H+ (R04959, EC 1.3.1.10). Catalysed by enoyl-[acyl-carrier protein] reductase I: Rcas_3406.
13. Octanoyl-[acp] + Malonyl-[acyl-carrier protein] <=> 3-Oxodecanoyl-[acp]. Octanoyl-[acp] + Malonyl-[acyl-carrier protein] <=> 3-Oxodecanoyl-[acp] + CO2 + Acyl-carrier protein (R04960, EC 2.3.1.179). Catalysed by 3-oxoacyl-[acyl-carrier-protein] synthase II: Rcas_0379, Rcas_1492, Rcas_4277, Rcas_4432.
14. 3-Oxodecanoyl-[acp] <=> (3R)-3-Hydroxydecanoyl-[acyl-carrier protein]. (3R)-3-Hydroxydecanoyl-[acyl-carrier protein] + NADP+ <=> 3-Oxodecanoyl-[acp] + NADPH (R04534, EC 1.1.1.100). Catalysed by 3-oxoacyl-[acyl-carrier protein] reductase: Rcas_0104, Rcas_0151, Rcas_2488, Rcas_2536, Rcas_3253, Rcas_3966.
15. (3R)-3-Hydroxydecanoyl-[acyl-carrier protein] <=> trans-Dec-2-enoyl-[acp]. (3R)-3-Hydroxydecanoyl-[acyl-carrier protein] <=> trans-Dec-2-enoyl-[acp] + H2O (R04535, EC 4.2.1.59). Catalysed by 3-hydroxyacyl-[acyl-carrier-protein] dehydratase: Rcas_2956.
16. trans-Dec-2-enoyl-[acp] <=> Decanoyl-[acp]. Decanoyl-[acp] + NAD+ <=> trans-Dec-2-enoyl-[acp] + NADH + H+ (R04961, EC 1.3.1.9). Catalysed by enoyl-[acyl-carrier protein] reductase I: Rcas_3406. Alternatively: Decanoyl-[acp] + NADP+ <=> trans-Dec-2-enoyl-[acp] + NADPH + H+ (R04962, EC 1.3.1.10). Catalysed by enoyl-[acyl-carrier protein] reductase I: Rcas_3406.
17. Decanoyl-[acp] + Malonyl-[acyl-carrier protein] <=> 3-Oxododecanoyl-[acp]. Decanoyl-[acp] + Malonyl-[acyl-carrier protein] <=> 3-Oxododecanoyl-[acp] + CO2 + Acyl-carrier protein (R04963, EC 2.3.1.179). Catalysed by 3-oxoacyl-[acyl-carrier-protein] synthase II: Rcas_0379, Rcas_1492, Rcas_4277, Rcas_4432.
18. 3-Oxododecanoyl-[acp] <=> (3R)-3-Hydroxydodecanoyl-[acyl-carrier protein]. (3R)-3-Hydroxydodecanoyl-[acyl-carrier protein] + NADP+ <=> 3-Oxododecanoyl-[acp] + NADPH + H+ (R04964, EC 1.1.1.100). Catalysed by 3-oxoacyl-[acyl-carrier protein] reductase: Rcas_0104, Rcas_0151, Rcas_2488, Rcas_2536, Rcas_3253, Rcas_3966.
19. (3R)-3-Hydroxydodecanoyl-[acyl-carrier protein] <=> trans-Dodec-2-enoyl-[acp]. (3R)-3-Hydroxydodecanoyl-[acyl-carrier protein] <=> trans-Dodec-2-enoyl-[acp] + H2O (R04965, EC 4.2.1.59). Catalysed by 3-hydroxyacyl-[acyl-carrier-protein] dehydratase: Rcas_2956.
20. trans-Dodec-2-enoyl-[acp] <=> Dodecanoyl-[acyl-carrier protein]. Dodecanoyl-[acyl-carrier protein] + NAD+ <=> trans-Dodec-2-enoyl-[acp] + NADH + H+ (R04724, EC 1.3.1.9). Catalysed by enoyl-[acyl-carrier protein] reductase I: Rcas_3406. Alternatively: Dodecanoyl-[acyl-carrier protein] + NADP+ <=> trans-Dodec-2-enoyl-[acp] + NADPH + H+ (R04725, EC 1.3.1.10). Catalysed by enoyl-[acyl-carrier protein] reductase I: Rcas_3406.
21. Dodecanoyl-[acyl-carrier protein] + Malonyl-[acyl-carrier protein] <=> 3-Oxotetradecanoyl-[acp]. Dodecanoyl-[acyl-carrier protein] + Malonyl-[acyl-carrier protein] <=> 3-Oxotetradecanoyl-[acp] + CO2 + Acyl-carrier protein (R04726, EC 2.3.1.179). Catalysed by 3-oxoacyl-[acyl-carrier-protein] synthase II: Rcas_0379, Rcas_1492, Rcas_4277, Rcas_4432.
22. 3-Oxotetradecanoyl-[acp] <=> (3R)-3-Hydroxytetradecanoyl-[acyl-carrier protein]. (3R)-3-Hydroxytetradecanoyl-[acyl-carrier protein] + NADP+ <=> 3-Oxotetradecanoyl-[acp] + NADPH + H+ (R04566, EC 1.1.1.100). Catalysed by 3-oxoacyl-[acyl-carrier protein] reductase: Rcas_0104, Rcas_0151, Rcas_2488, Rcas_2536, Rcas_3253, Rcas_3966.
23. (3R)-3-Hydroxytetradecanoyl-[acyl-carrier protein] <=> trans-Tetradec-2-enoyl-[acp]. (3R)-3-Hydroxytetradecanoyl-[acyl-carrier protein] <=> trans-Tetradec-2-enoyl-[acp] + H2O (R04568, EC 4.2.1.59). Catalysed by 3-hydroxyacyl-[acyl-carrier-protein] dehydratase: Rcas_2956.
24. trans-Tetradec-2-enoyl-[acp] <=> Tetradecanoyl-[acp]. Tetradecanoyl-[acp] + NAD+ <=> trans-Tetradec-2-enoyl-[acp] + NADH + H+ (R04966, EC 1.3.1.9). Catalysed by enoyl-[acyl-carrier protein] reductase I: Rcas_3406. Alternatively: Tetradecanoyl-[acp] + NADP+ <=> trans-Tetradec-2-enoyl-[acp] + NADPH + H+ (R04967, EC 1.3.1.10). Catalysed by enoyl-[acyl-carrier protein] reductase I: Rcas_3406.
25. Tetradecanoyl-[acp] + Malonyl-[acyl-carrier protein] <=> 3-Oxohexadecanoyl-[acp]. Tetradecanoyl-[acp] + Malonyl-[acyl-carrier protein] <=> 3-Oxohexadecanoyl-[acp] + CO2 + Acyl-carrier protein (R04968, EC 2.3.1.179). Catalysed by 3-oxoacyl-[acyl-carrier-protein] synthase II: Rcas_0379, Rcas_1492, Rcas_4277, Rcas_4432.
26. 3-Oxohexadecanoyl-[acp] <=> (3R)-3-Hydroxypalmitoyl-[acyl-carrier protein]. (3R)-3-Hydroxypalmitoyl-[acyl-carrier protein] + NADP+ <=> 3-Oxohexadecanoyl-[acp] + NADPH + H+ (R04543, EC 1.1.1.100). Catalysed by 3-oxoacyl-[acyl-carrier protein] reductase: Rcas_0104, Rcas_0151, Rcas_2488, Rcas_2536, Rcas_3253, Rcas_3966.
27. (3R)-3-Hydroxypalmitoyl-[acyl-carrier protein] <=> trans-Hexadec-2-enoyl-[acp]. (3R)-3-Hydroxypalmitoyl-[acyl-carrier protein] <=> trans-Hexadec-2-enoyl-[acp] + H2O (R04544, EC 4.2.1.59). Catalysed by 3-hydroxyacyl-[acyl-carrier-protein] dehydratase: Rcas_2956.
28. trans-Hexadec-2-enoyl-[acp] <=> Hexadecanoyl-[acp]. Hexadecanoyl-[acp] + NAD+ <=> trans-Hexadec-2-enoyl-[acp] + NADH + H+ (R04969, EC 1.3.1.9). Catalysed by enoyl-[acyl-carrier protein] reductase I: Rcas_3406. Alternatively: Hexadecanoyl-[acp] + NADP+ <=> trans-Hexadec-2-enoyl-[acp] + NADPH + H+ (R04970, EC 1.3.1.10). Catalysed by enoyl-[acyl-carrier protein] reductase I: Rcas_3406.

[Reaction sequence 2]
1. Acetyl-CoA <=> Malonyl-CoA. ATP + Acetyl-CoA + HCO3- <=> ADP + Orthophosphate + Malonyl-CoA (R00742, EC 6.4.1.2). Catalysed by acetyl-CoA carboxylase, biotin carboxylase subunit: Rcas_2882, Rcas_2931, Rcas_2955; acetyl-CoA carboxylase carboxyl transferase subunit alpha: Rcas_1151, Rcas_2928; acetyl-CoA carboxylase carboxyl transferase subunit beta: Rcas_1152, Rcas_2927; acetyl-CoA carboxylase biotin carboxyl carrier protein: Rcas_2899; acetyl-CoA/propionyl-CoA/long-chain acyl-CoA carboxylase, biotin carboxylase, biotin carboxyl carrier protein: Rcas_4290.
2. Malonyl-CoA <=> 3-Oxopropanoate. 3-Oxopropanoate + CoA + NADP+ <=> Malonyl-CoA + NADPH + H+ (R00740, EC 1.2.1.75). Catalysed by malonyl-CoA reductase / 3-hydroxypropionate dehydrogenase (NADP+): Rcas_2929.
3. 3-Oxopropanoate <=> 3-Hydroxypropanoate. 3-Hydroxypropanoate + NADP+ <=> 3-Oxopropanoate + NADPH + H+ (R09289, EC 1.1.1.298). Catalysed by malonyl-CoA reductase / 3-hydroxypropionate dehydrogenase (NADP+): Rcas_2929.
4. 3-Hydroxypropanoate <=> 3-Hydroxypropionyl-CoA. 3-Hydroxypropionyl-CoA + Diphosphate + AMP <=> 3-Hydroxypropanoate + CoA + ATP (R09286, EC 6.2.1.36). Catalysed by acrylyl-CoA reductase (NADPH) / 3-hydroxypropionyl-CoA dehydratase / 3-hydroxypropionyl-CoA synthetase: Rcas_2930.
5. 3-Hydroxypropionyl-CoA <=> Propenoyl-CoA. 3-Hydroxypropionyl-CoA <=> Propenoyl-CoA + H2O (R03045, EC 4.2.1.116). Catalysed by acrylyl-CoA reductase (NADPH) / 3-hydroxypropionyl-CoA dehydratase / 3-hydroxypropionyl-CoA synthetase: Rcas_2930.
6. Propenoyl-CoA <=> Propanoyl-CoA. Propanoyl-CoA + NADP+ <=> Propenoyl-CoA + NADPH + H+ (R00919, EC 1.3.1.84, 1.3.1.-). Catalysed by acrylyl-CoA reductase (NADPH) / 3-hydroxypropionyl-CoA dehydratase / 3-hydroxypropionyl-CoA synthetase: Rcas_2930; acrylyl-CoA reductase (NADPH): Rcas_2933.
7. Propanoyl-CoA <=> (S)-Methylmalonyl-CoA. ATP + Propanoyl-CoA + HCO3- <=> ADP + Orthophosphate + (S)-Methylmalonyl-CoA (R01859, EC 6.4.1.3). Catalysed by acetyl-CoA/propionyl-CoA/long-chain acyl-CoA carboxylase, biotin carboxylase, biotin carboxyl carrier protein: Rcas_4290; propionyl-CoA carboxylase: Rcas_0975.
8. (S)-Methylmalonyl-CoA <=> (R)-Methylmalonyl-CoA. (R)-Methylmalonyl-CoA <=> (S)-Methylmalonyl-CoA (R02765, EC 5.1.99.1). Catalysed by methylmalonyl-CoA/ethylmalonyl-CoA epimerase: Rcas_0152.
9. (R)-Methylmalonyl-CoA <=> Succinyl-CoA (R00833, EC 5.4.99.2). Catalysed by methylmalonyl-CoA mutase: Rcas_3871, Rcas_3872; methylmalonyl-CoA mutase, N-terminal domain: Rcas_4326; methylmalonyl-CoA mutase, C-terminal domain: Rcas_2998.
10. Succinyl-CoA <=> Succinate. Succinyl-CoA + (S)-Malate <=> Succinate + L-Malyl-CoA (R00406, EC 2.8.3.22). Catalysed by succinyl-CoA:(S)-malate CoA-transferase subunit A: Rcas_0909; succinyl-CoA:(S)-malate CoA-transferase subunit B: Rcas_0910.
11. Succinate <=> Fumarate. Quinone + Succinate <=> Hydroquinone + Fumarate (R02164, EC 1.3.5.1). Catalysed by succinate dehydrogenase flavoprotein subunit: Rcas_3080; succinate dehydrogenase iron-sulfur subunit: Rcas_3081; succinate dehydrogenase cytochrome b subunit: Rcas_3079.
12. Fumarate <=> (S)-Malate. (S)-Malate <=> Fumarate + H2O (R01082, EC 4.2.1.2). Catalysed by fumarate hydratase, class II: Rcas_0925.
13. (S)-Malate <=> L-Malyl-CoA. Reaction R00406 (Rcas_0909, Rcas_0910), as in step 10 of reaction sequence 2.
14. L-Malyl-CoA <=> Acetyl-CoA + Glyoxylate (R00473, EC 4.1.3.24). Catalysed by malyl-CoA/(S)-citramalyl-CoA lyase: Rcas_0912.
15. From the product of step 6: Propanoyl-CoA <=> L-erythro-3-Methylmalyl-CoA. Propanoyl-CoA + Glyoxylate <=> L-erythro-3-Methylmalyl-CoA (R00934, EC 4.1.3.24). Catalysed by malyl-CoA/(S)-citramalyl-CoA lyase: Rcas_0912.
16. L-erythro-3-Methylmalyl-CoA <=> 2-Methylfumaryl-CoA. L-erythro-3-Methylmalyl-CoA <=> 2-Methylfumaryl-CoA + H2O (R05076, EC 4.2.1.148). Catalysed by 2-methylfumaryl-CoA hydratase: Rcas_0913.
17. 2-Methylfumaryl-CoA <=> 3-Methylfumaryl-CoA (R09283, EC 5.4.1.3). Catalysed by 2-methylfumaryl-CoA isomerase: Rcas_0911.
18. 3-Methylfumaryl-CoA <=> (3S)-Citramalyl-CoA. 3-Methylfumaryl-CoA + H2O <=> (3S)-Citramalyl-CoA (R09282, EC 4.2.1.153). Catalysed by 3-methylfumaryl-CoA hydratase: Rcas_0908.
19. (3S)-Citramalyl-CoA <=> Acetyl-CoA + Pyruvate (R00237, EC 4.1.3.25). Catalysed by malyl-CoA/(S)-citramalyl-CoA lyase: Rcas_0912.

[Reaction sequence 3]
1. Acetyl-CoA + Oxaloacetate <=> Citrate. Citrate + CoA <=> Acetyl-CoA + H2O + Oxaloacetate (R00351, EC 2.3.3.1). Catalysed by citrate synthase: Rcas_0581.
2. Citrate <=> Isocitrate. Citrate <=> cis-Aconitate + H2O (R01325, EC 4.2.1.3). Catalysed by aconitate hydratase: Rcas_0881. Then: Isocitrate <=> cis-Aconitate + H2O (R01900, EC 4.2.1.3). Catalysed by aconitate hydratase: Rcas_0881. Alternatively: Citrate <=> Isocitrate (R01324, EC 4.2.1.3). Catalysed by aconitate hydratase: Rcas_0881.
3. Isocitrate <=> 2-Oxoglutarate. Isocitrate + NADP+ <=> Oxalosuccinate + NADPH + H+ (R01899, EC 1.1.1.42). Catalysed by isocitrate dehydrogenase: Rcas_1241. Then: Oxalosuccinate <=> 2-Oxoglutarate + CO2 (R00268, EC 1.1.1.42). Catalysed by isocitrate dehydrogenase: Rcas_1241. Alternatively: Isocitrate + NADP+ <=> 2-Oxoglutarate + CO2 + NADPH + H+ (R00267, EC 1.1.1.42). Catalysed by isocitrate dehydrogenase: Rcas_1241.
4. 2-Oxoglutarate + Enzyme N6-(lipoyl)lysine => [Dihydrolipoyllysine-residue succinyltransferase] S-succinyldihydrolipoyllysine. 2-Oxoglutarate + Thiamin diphosphate <=> 3-Carboxy-1-hydroxypropyl-ThPP + CO2 (R00621, EC 1.2.4.2). Catalysed by 2-oxoglutarate dehydrogenase E1 component: Rcas_1532. Then: 3-Carboxy-1-hydroxypropyl-ThPP + Enzyme N6-(lipoyl)lysine <=> [Dihydrolipoyllysine-residue succinyltransferase] S-succinyldihydrolipoyllysine + Thiamin diphosphate (R03316, EC 1.2.4.2). Catalysed by 2-oxoglutarate dehydrogenase E1 component: Rcas_1532. Alternatively: 2-Oxoglutarate + Enzyme N6-(lipoyl)lysine <=> [Dihydrolipoyllysine-residue succinyltransferase] S-succinyldihydrolipoyllysine + CO2 (R01700, EC 1.2.4.2). Catalysed by 2-oxoglutarate dehydrogenase E1 component: Rcas_1532.
5. [Dihydrolipoyllysine-residue succinyltransferase] S-succinyldihydrolipoyllysine => Succinyl-CoA + Enzyme N6-(dihydrolipoyl)lysine. Succinyl-CoA + Enzyme N6-(dihydrolipoyl)lysine <=> CoA + [Dihydrolipoyllysine-residue succinyltransferase] S-succinyldihydrolipoyllysine (R02570, EC 2.3.1.61). Catalysed by 2-oxoglutarate dehydrogenase E2 component (dihydrolipoamide succinyltransferase): Rcas_1531.
6. Enzyme N6-(dihydrolipoyl)lysine <=> Enzyme N6-(lipoyl)lysine. Enzyme N6-(dihydrolipoyl)lysine + NAD+ <=> Enzyme N6-(lipoyl)lysine + NADH + H+ (R07618, EC 1.8.1.4). Catalysed by dihydrolipoyl dehydrogenase: Rcas_2104.
  Alternative to steps 4-5: 2-Oxoglutarate <=> Succinyl-CoA. 2 Reduced ferredoxin + Succinyl-CoA + CO2 + 2 H+ <=> 2 Oxidized ferredoxin + 2-Oxoglutarate + CoA (R01197, EC 1.2.7.11, 1.2.7.3). Catalysed by 2-oxoglutarate/2-oxoacid ferredoxin oxidoreductase subunit alpha: Rcas_2308, Rcas_3577; 2-oxoglutarate/2-oxoacid ferredoxin oxidoreductase subunit beta: Rcas_2309, Rcas_3576; 2-oxoglutarate ferredoxin oxidoreductase subunit delta: Rcas_3578; 2-oxoglutarate ferredoxin oxidoreductase subunit gamma: Rcas_3575.
7. Succinyl-CoA <=> Succinate. ATP + Succinate + CoA <=> ADP + Orthophosphate + Succinyl-CoA (R00405, EC 6.2.1.5). Catalysed by succinyl-CoA synthetase alpha subunit: Rcas_3739; succinyl-CoA synthetase beta subunit: Rcas_3203.
8. Succinate <=> Fumarate. Reaction R02164 (Rcas_3080, Rcas_3081, Rcas_3079), as in step 11 of reaction sequence 2.
9. Fumarate <=> (S)-Malate. Reaction R01082 (Rcas_0925), as in step 12 of reaction sequence 2.
10. (S)-Malate <=> Oxaloacetate. (S)-Malate + NAD+ <=> Oxaloacetate + NADH + H+ (R00342, EC 1.1.1.37). Catalysed by malate dehydrogenase: Rcas_0283.

[Reaction sequence 4]
1. Pyruvate <=> (S)-2-Acetolactate. (S)-2-Acetolactate + CO2 <=> 2 Pyruvate (R00226, EC 2.2.1.6). Catalysed by acetolactate synthase I/II/III large subunit: Rcas_1557; acetolactate synthase I/III small subunit: Rcas_1556.
2. (S)-2-Acetolactate <=> 3-Hydroxy-3-methyl-2-oxobutanoic acid (R05071, EC 1.1.1.86). Catalysed by ketol-acid reductoisomerase: Rcas_1555.
3. 3-Hydroxy-3-methyl-2-oxobutanoic acid => (R)-2,3-Dihydroxy-3-methylbutanoate. (R)-2,3-Dihydroxy-3-methylbutanoate + NADP+ <=> 3-Hydroxy-3-methyl-2-oxobutanoic acid + NADPH + H+ (R04440, EC 1.1.1.86). Catalysed by ketol-acid reductoisomerase: Rcas_1555.
  Alternative to steps 2-3: (S)-2-Acetolactate => (R)-2,3-Dihydroxy-3-methylbutanoate. (R)-2,3-Dihydroxy-3-methylbutanoate + NADP+ <=> (S)-2-Acetolactate + NADPH + H+ (R04439, EC 1.1.1.86). Catalysed by ketol-acid reductoisomerase: Rcas_1555.
4. (R)-2,3-Dihydroxy-3-methylbutanoate <=> 3-Methyl-2-oxobutanoic acid. (R)-2,3-Dihydroxy-3-methylbutanoate <=> 3-Methyl-2-oxobutanoic acid + H2O (R04441, EC 4.2.1.9). Catalysed by dihydroxy-acid dehydratase: Rcas_2979.
5. 3-Methyl-2-oxobutanoic acid <=> L-Valine. L-Valine + 2-Oxoglutarate <=> 3-Methyl-2-oxobutanoic acid + L-Glutamate (R01214, EC 2.6.1.42). Catalysed by branched-chain amino acid aminotransferase: Rcas_1550, Rcas_2479.
6. New starting compound: 2-Oxobutanoate <=> (S)-2-Aceto-2-hydroxybutanoate. Pyruvate + 2-Oxobutanoate <=> (S)-2-Aceto-2-hydroxybutanoate + CO2 (R08648, EC 2.2.1.6). Catalysed by acetolactate synthase I/II/III large subunit: Rcas_1557; acetolactate synthase I/III small subunit: Rcas_1556.
7. (S)-2-Aceto-2-hydroxybutanoate <=> (R)-3-Hydroxy-3-methyl-2-oxopentanoate (R05069, EC 1.1.1.86). Catalysed by ketol-acid reductoisomerase: Rcas_1555.
8. (R)-3-Hydroxy-3-methyl-2-oxopentanoate => (R)-2,3-Dihydroxy-3-methylpentanoate. (R)-2,3-Dihydroxy-3-methylpentanoate + NADP+ <=> (R)-3-Hydroxy-3-methyl-2-oxopentanoate + NADPH + H+ (R05068, EC 1.1.1.86). Catalysed by ketol-acid reductoisomerase: Rcas_1555.
9. (R)-2,3-Dihydroxy-3-methylpentanoate <=> (S)-3-Methyl-2-oxopentanoic acid. (R)-2,3-Dihydroxy-3-methylpentanoate <=> (S)-3-Methyl-2-oxopentanoic acid + H2O (R05070, EC 4.2.1.9). Catalysed by dihydroxy-acid dehydratase: Rcas_2979.
10. (S)-3-Methyl-2-oxopentanoic acid <=> L-Isoleucine. L-Isoleucine + 2-Oxoglutarate <=> (S)-3-Methyl-2-oxopentanoic acid + L-Glutamate (R02199, EC 2.6.1.42). Catalysed by branched-chain amino acid aminotransferase: Rcas_1550, Rcas_2479.

[Reaction sequence 5]
1. 5-Phospho-alpha-D-ribose 1-diphosphate + L-Glutamine <=> 5-Phosphoribosylamine. 5-Phosphoribosylamine + Diphosphate + L-Glutamate <=> L-Glutamine + 5-Phospho-alpha-D-ribose 1-diphosphate + H2O (R01072, EC 2.4.2.14). Catalysed by amidophosphoribosyltransferase: Rcas_1511.
2. 5-Phosphoribosylamine <=> 5'-Phosphoribosylglycinamide. ATP + 5-Phosphoribosylamine + Glycine <=> ADP + Orthophosphate + 5'-Phosphoribosylglycinamide (R04144, EC 6.3.4.13). Catalysed by phosphoribosylamine---glycine ligase: Rcas_0551, Rcas_3175.
3. 5'-Phosphoribosylglycinamide <=> 5'-Phosphoribosyl-N-formylglycinamide. 10-Formyltetrahydrofolate + 5'-Phosphoribosylglycinamide <=> Tetrahydrofolate + 5'-Phosphoribosyl-N-formylglycinamide (R04325, EC 2.1.2.2). Catalysed by phosphoribosylglycinamide formyltransferase 1: Rcas_3176.
4. 5'-Phosphoribosyl-N-formylglycinamide <=> 2-(Formamido)-N1-(5'-phosphoribosyl)acetamidine. ATP + 5'-Phosphoribosyl-N-formylglycinamide + L-Glutamine + H2O <=> ADP + Orthophosphate + 2-(Formamido)-N1-(5'-phosphoribosyl)acetamidine + L-Glutamate (R04463, EC 6.3.5.3). Catalysed by phosphoribosylformylglycinamidine synthase subunit PurQ / glutaminase: Rcas_3277; phosphoribosylformylglycinamidine synthase subunit PurSL: Rcas_1795.
5. 2-(Formamido)-N1-(5'-phosphoribosyl)acetamidine <=> Aminoimidazole ribotide. ATP + 2-(Formamido)-N1-(5'-phosphoribosyl)acetamidine <=> ADP + Orthophosphate + Aminoimidazole ribotide (R04208, EC 6.3.3.1). Catalysed by phosphoribosylformylglycinamidine cyclo-ligase: Rcas_1844.
6. Aminoimidazole ribotide <=> 5-Carboxyamino-1-(5-phospho-D-ribosyl)imidazole. ATP + Aminoimidazole ribotide + HCO3- <=> ADP + Orthophosphate + 5-Carboxyamino-1-(5-phospho-D-ribosyl)imidazole (R07404, EC 6.3.4.18). Catalysed by 5-(carboxyamino)imidazole ribonucleotide synthase: Rcas_2525.
7. 5-Carboxyamino-1-(5-phospho-D-ribosyl)imidazole <=> 1-(5-Phospho-D-ribosyl)-5-amino-4-imidazolecarboxylate (R07405, EC 5.4.99.18). Catalysed by 5-(carboxyamino)imidazole ribonucleotide mutase: Rcas_2524.
8. 1-(5-Phospho-D-ribosyl)-5-amino-4-imidazolecarboxylate <=> 1-(5'-Phosphoribosyl)-5-amino-4-(N-succinocarboxamide)-imidazole. ATP + 1-(5-Phospho-D-ribosyl)-5-amino-4-imidazolecarboxylate + L-Aspartate <=> ADP + Orthophosphate + 1-(5'-Phosphoribosyl)-5-amino-4-(N-succinocarboxamide)-imidazole (R04591, EC 6.3.2.6). Catalysed by phosphoribosylaminoimidazole-succinocarboxamide synthase: Rcas_1843.
9. 1-(5'-Phosphoribosyl)-5-amino-4-(N-succinocarboxamide)-imidazole <=> 1-(5'-Phosphoribosyl)-5-amino-4-imidazolecarboxamide. 1-(5'-Phosphoribosyl)-5-amino-4-(N-succinocarboxamide)-imidazole <=> Fumarate + 1-(5'-Phosphoribosyl)-5-amino-4-imidazolecarboxamide (R04559, EC 4.3.2.2). Catalysed by adenylosuccinate lyase: Rcas_4199.
10. 1-(5'-Phosphoribosyl)-5-amino-4-imidazolecarboxamide <=> 1-(5'-Phosphoribosyl)-5-formamido-4-imidazolecarboxamide. 10-Formyltetrahydrofolate + 1-(5'-Phosphoribosyl)-5-amino-4-imidazolecarboxamide <=> Tetrahydrofolate + 1-(5'-Phosphoribosyl)-5-formamido-4-imidazolecarboxamide (R04560, EC 2.1.2.3). Catalysed by phosphoribosylaminoimidazolecarboxamide formyltransferase / IMP cyclohydrolase: Rcas_4336.
11. 1-(5'-Phosphoribosyl)-5-formamido-4-imidazolecarboxamide <=> IMP. IMP + H2O <=> 1-(5'-Phosphoribosyl)-5-formamido-4-imidazolecarboxamide (R01127, EC 3.5.4.10). Catalysed by phosphoribosylaminoimidazolecarboxamide formyltransferase / IMP cyclohydrolase: Rcas_4336.

[Reaction sequence 6]
1. 5-Phospho-alpha-D-ribose 1-diphosphate <=> 1-(5-Phospho-D-ribosyl)-ATP. 1-(5-Phospho-D-ribosyl)-ATP + Diphosphate <=> ATP + 5-Phospho-alpha-D-ribose 1-diphosphate (R01071, EC 2.4.2.17). Catalysed by ATP phosphoribosyltransferase: Rcas_2907.
2. 1-(5-Phospho-D-ribosyl)-ATP <=> Phosphoribosyl-AMP. 1-(5-Phospho-D-ribosyl)-ATP + H2O <=> Phosphoribosyl-AMP + Diphosphate (R04035, EC 3.6.1.31). Catalysed by phosphoribosyl-AMP cyclohydrolase / phosphoribosyl-ATP pyrophosphohydrolase: Rcas_4335.
3. Phosphoribosyl-AMP <=> 5-(5-Phospho-D-ribosylaminoformimino)-1-(5-phosphoribosyl)-imidazole-4-carboxamide. Phosphoribosyl-AMP + H2O <=> 5-(5-Phospho-D-ribosylaminoformimino)-1-(5-phosphoribosyl)-imidazole-4-carboxamide (R04037, EC 3.5.4.19). Catalysed by phosphoribosyl-AMP cyclohydrolase / phosphoribosyl-ATP pyrophosphohydrolase: Rcas_4335.
4. 5-(5-Phospho-D-ribosylaminoformimino)-1-(5-phosphoribosyl)-imidazole-4-carboxamide <=> N-(5'-Phospho-D-1'-ribulosylformimino)-5-amino-1-(5''-phospho-D-ribosyl)-4-imidazolecarboxamide (R04640, EC 5.3.1.16). Catalysed by phosphoribosylformimino-5-aminoimidazole carboxamide ribotide isomerase: Rcas_2920.
5. N-(5'-Phospho-D-1'-ribulosylformimino)-5-amino-1-(5''-phospho-D-ribosyl)-4-imidazolecarboxamide <=> D-erythro-1-(Imidazol-4-yl)glycerol 3-phosphate. N-(5'-Phospho-D-1'-ribulosylformimino)-5-amino-1-(5''-phospho-D-ribosyl)-4-imidazolecarboxamide + L-Glutamine <=> D-erythro-1-(Imidazol-4-yl)glycerol 3-phosphate + 1-(5'-Phosphoribosyl)-5-amino-4-imidazolecarboxamide + L-Glutamate (R04558, EC 4.3.2.10). Catalysed by imidazole glycerol-phosphate synthase subunit HisF: Rcas_2922; imidazole glycerol-phosphate synthase subunit HisH: Rcas_2919.
6. D-erythro-1-(Imidazol-4-yl)glycerol 3-phosphate <=> 3-(Imidazol-4-yl)-2-oxopropyl phosphate. D-erythro-1-(Imidazol-4-yl)glycerol 3-phosphate <=> 3-(Imidazol-4-yl)-2-oxopropyl phosphate + H2O (R03457, EC 4.2.1.19). Catalysed by imidazoleglycerol-phosphate dehydratase: Rcas_3958.
7. 3-(Imidazol-4-yl)-2-oxopropyl phosphate <=> L-Histidinol phosphate. L-Histidinol phosphate + 2-Oxoglutarate <=> 3-(Imidazol-4-yl)-2-oxopropyl phosphate + L-Glutamate (R03243, EC 2.6.1.9). Catalysed by histidinol-phosphate aminotransferase: Rcas_0200.
8. L-Histidinol phosphate <=> L-Histidinol. L-Histidinol phosphate + H2O <=> L-Histidinol + Orthophosphate (R03013, EC 3.1.3.15). Catalysed by histidinol-phosphatase: Rcas_0945.
9. L-Histidinol <=> L-Histidinal. L-Histidinol + NAD+ <=> L-Histidinal + NADH + H+ (R03012, EC 1.1.1.23). Catalysed by histidinol dehydrogenase: Rcas_2906.
10. L-Histidinal <=> L-Histidine. L-Histidinal + H2O + NAD+ <=> L-Histidine + NADH + H+ (R01163, EC 1.1.1.23). Catalysed by histidinol dehydrogenase: Rcas_2906.

[Reaction sequence 7 (genes listed for only part of it)]
1. L-Aspartate <=> 4-Phospho-L-aspartate. ATP + L-Aspartate <=> ADP + 4-Phospho-L-aspartate (R00480, EC 2.7.2.4). Catalysed by aspartate kinase: Rcas_3005, Rcas_3187.
2. 4-Phospho-L-aspartate <=> L-Aspartate 4-semialdehyde. L-Aspartate 4-semialdehyde + Orthophosphate + NADP+ <=> 4-Phospho-L-aspartate + NADPH + H+ (R02291, EC 1.2.1.11). Catalysed by aspartate-semialdehyde dehydrogenase: Rcas_3188.
3. L-Aspartate 4-semialdehyde <=> L-Homoserine. L-Homoserine + NAD+ <=> L-Aspartate 4-semialdehyde + NADH + H+ (R01773, EC 1.1.1.3). Catalysed by homoserine dehydrogenase: Rcas_1559, Rcas_2086; bifunctional aspartokinase / homoserine dehydrogenase 1: Rcas_3187. Alternatively: L-Homoserine + NADP+ <=> L-Aspartate 4-semialdehyde + NADPH + H+ (R01775, EC 1.1.1.3). Catalysed by homoserine dehydrogenase: Rcas_1559, Rcas_2086; bifunctional aspartokinase / homoserine dehydrogenase 1: Rcas_3187.
4. L-Homoserine <=> O-Succinyl-L-homoserine. Succinyl-CoA + L-Homoserine <=> CoA + O-Succinyl-L-homoserine (R01777, EC 2.3.1.46). Catalysed by homoserine O-acetyltransferase/O-succinyltransferase: Rcas_2039.
5. O-Succinyl-L-homoserine <=> L-Cystathionine. O-Succinyl-L-homoserine + L-Cysteine <=> L-Cystathionine + Succinate (R03260, EC 2.5.1.48). Catalysed by cystathionine gamma-synthase: Rcas_0823, Rcas_3473.
6. From the product of step 3: L-Homoserine <=> O-Phospho-L-homoserine. ATP + L-Homoserine <=> ADP + O-Phospho-L-homoserine (R01771, EC 2.7.1.39). Catalysed by phosphoserine / homoserine phosphotransferase: Rcas_3211; homoserine kinase type II: Rcas_3823.
7. O-Phospho-L-homoserine <=> L-Cystathionine. Reaction R13363. No gene is listed for this step.
8. L-Cystathionine <=> L-Homocysteine. L-Cystathionine + H2O <=> L-Homocysteine + Ammonia + Pyruvate (R01286, EC 4.4.1.13). Catalysed by cysteine-S-conjugate beta-lyase: Rcas_0299.
9. L-Homocysteine <=> L-Methionine. 5-Methyltetrahydrofolate + L-Homocysteine <=> Tetrahydrofolate + L-Methionine (R00946, EC 2.1.1.13). Catalysed by 5-methyltetrahydrofolate--homocysteine methyltransferase: Rcas_3878. Alternatively: 5-Methyltetrahydropteroyltri-L-glutamate + L-Homocysteine <=> Tetrahydropteroyltri-L-glutamate + L-Methionine (R04405, EC 2.1.1.14). Catalysed by 5-methyltetrahydropteroyltriglutamate--homocysteine methyltransferase: Rcas_2758.

[Reaction sequence 8]
1. Cob(II)yrinate a,c diamide <=> Adenosyl cobyrinate a,c diamide. 2 ATP + 2 Cob(II)yrinate a,c diamide + [Reduced NADPH---hemoprotein reductase] <=> 2 Triphosphate + 2 Adenosyl cobyrinate a,c diamide + [Oxidized NADPH---hemoprotein reductase] (R12184, EC 2.5.1.17). Catalysed by cob(I)alamin adenosyltransferase: Rcas_3787; cob(I)alamin adenosyltransferase: Rcas_0649.
2. Adenosyl cobyrinate a,c diamide <=> Adenosyl cobyrinate hexaamide. Adenosyl cobyrinate a,c diamide + 4 L-Glutamine + 4 ATP + 4 H2O <=> Adenosyl cobyrinate hexaamide + 4 L-Glutamate + 4 Orthophosphate + 4 ADP (R05225, EC 6.3.5.10). Catalysed by adenosylcobyric acid synthase: Rcas_0632.

This pathway is Metabolic pathways - Roseiflexus castenholzii.
KEGG pathway rca01100
Class: Pathway map
